Glycolysis / Gluconeogenesis in Helicobacter mustelae (strain ATCC 43772 / LMG 18044 / NCTC 12198 / 12198)
Subsystem of Path2Models BMID000000141355, a genome-scale metabolic model of Helicobacter mustelae (strain ATCC 43772 / LMG 18044 / NCTC 12198 / 12198). It holds 37 reactions and 38 genes.
The model assigns no subsystems; reactions are grouped by the KEGG pathway of their KEGG reaction, so a group may be only a fragment of its pathway. Arrows are two-way because the pipeline did not curate directions.

reaction | equation | compartment | EC | gene rule | PMID
MNXR2184_i: D-fructose-1,6-bisphosphate D-glyceraldehyde-3-phosphate-lyase (glycerone-phosphate-forming) | D-fructofuranose 1,6-bisphosphate(4-) <=> D-glyceraldehyde 3-phosphate + glycerone phosphate | intracellular | 4.1.2.13 | HMU10110 or MetaCyc_GJBK_1038_MONOMER | -
MNXR2549_i: D-glyceraldehyde-3-phosphate:NAD+ oxidoreductase (phosphorylating) | H(+) + NADH(2-) + 3-phosphonato-D-glyceroyl phosphate(4-) <=> D-glyceraldehyde 3-phosphate + NAD(+) + phosphate | intracellular | 1.2.1.12, 1.2.1.13, 1.2.1.59 | HMU07370 or HMU13650 or MetaCyc_GJBK_760_MONOMER or MetaCyc_GJBK_1398_MONOMER | -
MNXR5115_i: D-glyceraldehyde-3-phosphate aldose-ketose-isomerase | glycerone phosphate <=> D-glyceraldehyde 3-phosphate | intracellular | 5.3.1.1 | HMU13360 or MetaCyc_GJBK_1369_MONOMER | -
MNXR2550_i: D-glyceraldehyde-3-phosphate:NADP+ oxidoreductase (phosphorylating) | H(+) + 3-phosphonato-D-glyceroyl phosphate(4-) + NADPH <=> NADP(+) + D-glyceraldehyde 3-phosphate + phosphate | intracellular | 1.2.1.13, 1.2.1.59 | HMU07370 or HMU13650 or MetaCyc_GJBK_760_MONOMER | -
MNXR6972_i: D-glyceraldehyde 3-phosphate:NADP+ oxidoreductase | H2O + NADP(+) + D-glyceraldehyde 3-phosphate <=> 2 H(+) + 3-phospho-D-glycerate + NADPH | intracellular | 1.2.1.9 | MetaCyc_GJBK_760_MONOMER | -
MNXR4195_i: 2-Phospho-D-glycerate 2,3-phosphomutase | 3-phospho-D-glycerate <=> 2-phospho-D-glycerate | intracellular | 5.4.2.1, 5.4.2.4 | HMU07600 or MetaCyc_GJBK_786_MONOMER | -
MNXR1898_i: 2-phospho-D-glycerate hydro-lyase (phosphoenolpyruvate-forming) | H2O + phosphoenolpyruvate <=> 2-phospho-D-glycerate | intracellular | 4.2.1.11 | HMU01860 or MetaCyc_GJBK_196_MONOMER | -
MNXR4189_i: ATP:3-phospho-D-glycerate 1-phosphotransferase | 3-phosphonato-D-glyceroyl phosphate(4-) + ADP <=> 3-phospho-D-glycerate + ATP | intracellular | 2.7.2.3 | HMU07360 or MetaCyc_GJBK_759_MONOMER | -
MNXR649_i: Ethanol:NADP+ oxidoreductase | H(+) + NADPH + acetaldehyde <=> ethanol + NADP(+) | intracellular | 1.1.1.1, 1.1.1.184, 1.1.1.191, 1.1.1.2, 1.1.1.21, 1.1.1.215, 1.1.1.263, 1.1.1.265, 1.1.1.283, 1.1.1.71, 1.1.1.72, 1.1.1.79, 1.1.1.91 | MetaCyc_GJBK_1293_MONOMER | -
MNXR648_i: ethanol:NAD+ oxidoreductase | H(+) + NADH(2-) + acetaldehyde <=> ethanol + NAD(+) | intracellular | 1.1.1.1, 1.1.1.6, 1.1.1.71, 1.1.1.78 | MetaCyc_GJBK_1293_MONOMER | -
MNXR60456_i: enzyme N6-(dihydrolipoyl)lysine:NAD+ oxidoreductase | H(+) + NADH(2-) + Enzyme N6-(lipoyl)lysine <=> dihydrolipoylprotein + NAD(+) | intracellular | 1.8.1.4 | HMU04720 or HMU04730 or HMU04740 or HMU04750 or HMU05400 or HMU05410 or HMU05420 or HMU05430 | -
MNXR15075_i: acetyl-CoA:enzyme N6-(dihydrolipoyl)lysine S-acetyltransferase | dihydrolipoylprotein + acetyl-CoA(4-) <=> CoA + [Dihydrolipoyllysine-residue acetyltransferase] S-acetyldihydrolipoyllysine | intracellular | 2.3.1.12 | HMU05400 or HMU05410 or HMU05420 or HMU05430 | -
MNXR59470_i: R03270 | H(+) + [Dihydrolipoyllysine-residue acetyltransferase] S-acetyldihydrolipoyllysine + Thiamine diphosphate <=> 2-Hydroxyethyl-ThPP + Enzyme N6-(lipoyl)lysine | intracellular | 1.2.4.1 | HMU05400 or HMU05410 or HMU05420 or HMU05430 | -
MNXR59103_i: pyruvate:thiamin diphosphate acetaldehydetransferase (decarboxylating) | H(+) + H(+) + pyruvate + Thiamine diphosphate <=> CO(2) + 2-Hydroxyethyl-ThPP | intracellular | 1.2.4.1, 2.2.1.6, 4.1.1.1 | HMU11770 or HMU11780 or HMU05400 or HMU05410 or HMU05420 or HMU05430 | -
MNXR56605_i: pyruvate:ferredoxin 2-oxidoreductase (CoA-acetylating) | H(+) + CO(2) + reduced ferredoxin + acetyl-CoA(4-) <=> CoA + oxidized ferredoxin + pyruvate | intracellular | 1.2.7.-, 1.2.7.1 | HMU05400 or HMU05410 or HMU05420 or HMU05430 or MetaCyc_GJBK_566_MONOMER or MetaCyc_GJBK_567_MONOMER | -
MNXR4545_i: ATP:pyruvate 2-O-phosphotransferase | pyruvate + ATP <=> H(+) + ADP + phosphoenolpyruvate | intracellular | 2.7.1.40 | HMU07390 or HMU07970 | -
MNXR4383_i: ATP:oxaloacetate carboxy-lyase (transphosphorylating;phosphoenolpyruvate-forming) | CO(2) + ADP + phosphoenolpyruvate <=> ATP + oxaloacetate | intracellular | 4.1.1.49 | HMU13380 | -
MNXR55831_i: GTP:oxaloacetate carboxy-lyase (adding GTP;phosphoenolpyruvate-forming) | H(+) + oxaloacetate + GTP <=> CO(2) + GDP(2-) + phosphoenolpyruvate | intracellular | 4.1.1.32 | HMU13380 | -
MNXR57656_i: ITP:oxaloacetate carboxy-lyase (adding ITP; phosphoenolpyruvate-forming) | H(+) + CO(2) + phosphoenolpyruvate + IDP <=> ITP(3-) + oxaloacetate | intracellular | 4.1.1.32, 4.1.1.49 | HMU13380 | -
MNXR3215_i: (S)-Lactate:NAD+ oxidoreductase | H(+) + NADH(2-) + pyruvate <=> (S)-lactate + NAD(+) | intracellular | 1.1.1.27 | - | -
MNXR39683_i: D-Fructose-1,6-bisphosphate 1-phosphohydrolase | H2O + D-fructofuranose 1,6-bisphosphate(4-) <=> beta-D-fructofuranose 6-phosphate(2-) + phosphate | intracellular | 3.1.3.11 | HMU00290 or MetaCyc_GJBK_27_MONOMER | -
MNXR35757_i: alpha-D-Glucose 6-phosphate ketol-isomerase | beta-D-fructofuranose 6-phosphate(2-) <=> alpha-D-glucose 6-phosphate(2-) | intracellular | 5.3.1.9 | HMU04990 or MetaCyc_GJBK_524_MONOMER | -
MNXR34277_i: alpha-D-Glucose 1-phosphate 1,6-phosphomutase | alpha-D-glucose 6-phosphate(2-) <=> alpha-D-glucose 1-phosphate(2-) | intracellular | 5.4.2.10, 5.4.2.2, 5.4.2.5, 5.4.2.6, 5.4.2.8 | HMU13960 | -
MNXR6501_i: alpha-D-Glucose 6-phosphate ketol-isomerase | alpha-D-glucose 6-phosphate(2-) <=> beta-D-glucose 6-phosphate(2-) | intracellular | 5.1.3.15, 5.3.1.9 | HMU04990 | -
MNXR31472_i: D-glucose-6-phosphate aldose-ketose-isomerase | beta-D-fructofuranose 6-phosphate(2-) <=> beta-D-glucose 6-phosphate(2-) | intracellular | 5.3.1.9 | HMU04990 or MetaCyc_GJBK_524_MONOMER | -
MNXR5673_i: ATP:beta-D-glucose 6-phosphotransferase | H(+) + beta-D-glucose 6-phosphate(2-) + ADP <=> beta-D-glucose + ATP | intracellular | 2.7.1.1, 2.7.1.2 | HMU04980 or MetaCyc_GJBK_523_MONOMER | -
MNXR14975_i: Polyphosphate:D-glucose 6-phosphotransferase | beta-D-glucose + an oligophosphate <=> an oligophosphate + beta-D-glucose 6-phosphate(2-) | intracellular | 2.7.1.63 | HMU04980 | -
MNXR14977_i: Polyphosphate:D-glucose 6-phosphotransferase | an oligophosphate + alpha-D-glucose <=> an oligophosphate + alpha-D-glucose 6-phosphate(2-) | intracellular | 2.7.1.63 | HMU04980 | -
MNXR14890_i: ATP:alpha-D-glucose 6-phosphotransferase | H(+) + alpha-D-glucose 6-phosphate(2-) + ADP <=> ATP + alpha-D-glucose | intracellular | 2.7.1.1, 2.7.1.2 | HMU04980 | -
MNXR14892_i: alpha-D-Glucose 6-phosphate phosphohydrolase | H2O + alpha-D-glucose 6-phosphate(2-) <=> phosphate + alpha-D-glucose | intracellular | 3.1.3.9 | HMU04980 | -
MNXR18584_i: ADP:D-glucose 6-phosphotransferase | H(+) + AMP + alpha-D-glucose 6-phosphate(2-) <=> ADP + alpha-D-glucose | intracellular | 2.7.1.147 | HMU04980 | -
MNXR6549_i: D-glucose 1-epimerase | beta-D-glucose <=> alpha-D-glucose | intracellular | 5.1.3.3 | - | -
MNXR18585_i: ADP:D-glucose 6-phosphotransferase | H(+) + AMP + beta-D-glucose 6-phosphate(2-) <=> beta-D-glucose + ADP | intracellular | 2.7.1.147 | HMU04980 | -
MNXR39694_i: ATP:D-fructose-6-phosphate 1-phosphotransferase | H(+) + D-fructofuranose 1,6-bisphosphate(4-) + ADP <=> ATP + beta-D-fructofuranose 6-phosphate(2-) | intracellular | 2.7.1.11 | HMU00290 | -
MNXR39702_i: ADP:D-fructose-6-phosphate 1-phosphotransferase | H(+) + AMP + D-fructofuranose 1,6-bisphosphate(4-) <=> ADP + beta-D-fructofuranose 6-phosphate(2-) | intracellular | 2.7.1.146 | HMU00290 | -
MNXR453_i: Acetate:CoA ligase (AMP-forming) | diphosphate(3-) + AMP + acetyl-CoA(4-) <=> CoA + acetate + ATP | intracellular | 6.2.1.1 | - | -
MNXR9724_i: Acetate:CoA ligase (ADP-forming) | CoA + acetate + ATP <=> acetyl-CoA(4-) + ADP + phosphate | intracellular | 6.2.1.13 | MetaCyc_GJBK_736_MONOMER | -

Genes: HMU10110, MetaCyc_GJBK_1038_MONOMER, HMU01860, MetaCyc_GJBK_196_MONOMER, HMU07600, MetaCyc_GJBK_786_MONOMER, HMU07370, HMU13650, MetaCyc_GJBK_760_MONOMER, MetaCyc_GJBK_1398_MONOMER, HMU13360, MetaCyc_GJBK_1369_MONOMER, HMU00290, MetaCyc_GJBK_27_MONOMER, HMU04990, MetaCyc_GJBK_524_MONOMER, HMU13960, HMU04980, MetaCyc_GJBK_523_MONOMER, HMU07360, MetaCyc_GJBK_759_MONOMER, HMU05400, HMU05410, HMU05420, HMU05430, MetaCyc_GJBK_566_MONOMER, MetaCyc_GJBK_567_MONOMER, HMU11770, HMU11780, HMU07390, HMU07970, HMU13380, HMU04720, HMU04730, HMU04740, HMU04750, MetaCyc_GJBK_1293_MONOMER, MetaCyc_GJBK_736_MONOMER